One subsystem of bsubtilis (hollowjellyfish0405/GEM-Analysis-gapseq-AlphaGEM-Zebrafish), a genome-scale metabolic model of an organism or community that the file does not name: 6 reactions and 1 gene.

reaction | equation | compartment | EC | gene rule | PMID
Catechol:oxygen 2,3-oxidoreductase(decyclizing) | O2 + Catechol → H+ + 2-Hydroxymuconic semialdehyde | cytosol | 1.13.11.2 | sp_P54721_P54721 | -
3-Methylcatechol:oxygen 2,3-oxidoreductase(decyclizing) | O2 + 3-Methylcatechol → H+ + 2-Hydroxy-6-oxo-hept-2,4-dienoate | cytosol | 1.13.11.2 | sp_P54721_P54721 | -
4-Methylcatechol:oxygen 2,3-oxidoreductase(decyclizing) | O2 + 4-Methylcatechol → H+ + 2-Hydroxy-5-methyl-cis,cis-muconic semialdehyde | cytosol | 1.13.11.2 | sp_P54721_P54721 | -
rxn03704 | O2 + 3-Vinylcatechol → H+ + 2-Hydroxy-6-oxoocta-2,4,7-trienoate | cytosol | 1.13.11.2 | sp_P54721_P54721 | -
rxn03706 | O2 + 4-Chlorocatechol → H+ + 5-Chloro-2-hydroxymuconic semialdehyde | cytosol | 1.13.11.2 | sp_P54721_P54721 | -
2,3-dihydroxybenzenesulfonate 2,3-dioxygenase | H2O + O2 + 3-Sulfocatechol → 2 H+ + Sulfite + 2-Hydroxymuconate | cytosol | 1.13.11.2 | sp_P54721_P54721 | -

Subsystem: catechol degradation to 2-hydroxypentadienoate I